A KEGG organism pathway
Organism: Rhodococcus sp. RDE2 (Prokaryotes > Bacteria > Actinomycetota > Rhodococcus)
The steps and any description are KEGG's general ones. This genome's genes are matched to them by orthology.
Only part of this genome's gene assignments is listed here.

## Reactions
L-Tyrosine <=> 3-(4-Hydroxyphenyl)pyruvate. L-Tyrosine + 2-Oxoglutarate <=> 3-(4-Hydroxyphenyl)pyruvate + L-Glutamate (R00734, EC 2.6.1.9). Catalysed by histidinol-phosphate aminotransferase: pat (RDE2_02450), hisC (RDE2_29090).

The pathway described above: Novobiocin biosynthesis - Rhodococcus sp. RDE2
KEGG pathway rhrd00401
Class: Metabolism > Biosynthesis of other secondary metabolites
